Linoleate metabolism in Homo sapiens
Subsystem of Naive_SpecificModel_matlab (HelikarLab/COMO), a genome-scale metabolic model of Homo sapiens. It holds 7 reactions and 1 gene.

- (9Z)-12,13-Epoxyoctadecenoic acid (12(13)-EpOME) + H2O <=> 12,13-Hydroxyoctadec-9(Z)-Enoate in the cytoplasm. Microsomal Epoxide Hydrolase (EC 3.3.2.9), encoded by EPHX2.
- 9,10-Epoxyoctadecenoic acid (9(10)-EpOME) + H2O <=> 9,10-Hydroxyoctadec-12(Z)-Enoate in the cytoplasm. Microsomal Epoxide Hydrolase (EC 3.3.2.9), encoded by EPHX2.
- 13-L-Hydroperoxylinoleic Acid + H2O + H+ <=> Nonanoic Acid + 4-Hydroperoxy-2-Nonenal in the cytoplasm. RE3411 (EC 6.2.1.3), no gene assigned.
- 4-Hydroperoxy-2-Nonenal <=> 4-Oxo-2-Nonenal + H2O in the cytoplasm. RE2346, no gene assigned.
- 1-Hydroperoxy-8-Carboxyoctyl 3,4-Epoxynon-(2E)-Enyl Ether <=> Azelaic Acid + 4-Oxo-2-Nonenal + 5 H+ in the cytoplasm. RE3420 (EC 1.2.1.3), no gene assigned.
- 1-Hydroperoxy-8-Carboxyoctyl 3,4-Epoxynon-(2E)-Enyl Ether <=> Azelaic Acid + 3,4-Epoxynonanal + 3 H+ in the cytoplasm. RE3417 (EC 1.2.1.3), no gene assigned.
- 4-Hydroxy-2-Nonenal <=> 3,4-Epoxynonanal in the cytoplasm. RE3413 (EC 6.2.1.3), no gene assigned.